Central Metabolism in an organism or community that the file does not name
Subsystem of NL_bin_23_pep (JianfengLiu1/Biohydrogen_GEMs_iMeta), a genome-scale metabolic model of an organism or community that the file does not name. It holds 3 reactions and 3 genes.
The model file names no subsystems; reactions are grouped by the subsystem or pathway that their identifiers have in BiGG, VMH, KEGG or MetaCyc, so a group may be only a fragment of its pathway.

1. Isobutyryl-CoA mutase (IBTMr), EC 5.4.99.13
   Butanoyl-CoA <-> Isobutyryl-CoA  (cytosol)
   Genes: NL_bin_23_GM000951 and NL_bin_23_GM000952

2. Pyruvate,phosphate dikinase. (PPDK), EC 2.7.9.1
   ATP + Phosphate + Pyruvate -> AMP + H+ + Phosphoenolpyruvate + Diphosphate  (cytosol)
   Genes: NL_bin_23_GM001334

3. 2-ketoglutarate ferredoxin oxidoreductase (OOR2r)
   2-Oxoglutarate + CoA + Ferredoxin (oxidized form 4:2) <-> CO2 + Ferredoxin (reduced form 4:2) + H+ + Succinyl-CoA  (cytosol)

Genes: NL_bin_23_GM000951, NL_bin_23_GM000952, NL_bin_23_GM001334